One subsystem of AGORA2 Staphylococcus aureus subsp aureus CIG1750, a genome-scale metabolic model of Staphylococcus aureus subsp aureus CIG1750, version 2.01: 10 reactions and 10 genes.

1. glutamate-1-semialdehyde aminotransferase, EC 5.4.3.8
   L-Glutamate 1-semialdehyde ⇌ 5-Amino-4-oxopentanoate  (cytosol)
   Genes: DH54_RS17300 or DH54_RS16200

2. Porphobilinogen Synthase, EC 4.2.1.24
   2 5-Amino-4-oxopentanoate → 2 Water + proton + Porphobilinogen  (cytosol)
   Genes: DH54_RS16205

3. Hydroxymethylbilane Synthase, EC 2.5.1.61, 4.3.1.8
   Water + 4 Porphobilinogen → Hydroxymethylbilane + 4 Ammonium  (cytosol)
   Genes: DH54_RS16215

4. Uroporphyrinogen-Iii Synthase, EC 4.2.1.75
   Hydroxymethylbilane → Water + Uroporphyrinogen III  (cytosol)
   Genes: DH54_RS16210

5. Uroporphyrinogen Decarboxylase (Uroporphyrinogen Iii), EC 4.1.1.37
   4 proton + Uroporphyrinogen III → 4 Carbon dioxide + Coproporphyrinogen III  (cytosol)
   Genes: DH54_RS17005

6. Coproporphyrinogen Oxidase (O2 Required), EC 1.3.3.3
   Coproporphyrinogen III + 2 proton + O2 → 2 Carbon dioxide + 2 Water + Protoporphyrinogen IX  (cytosol)
   Genes: DH54_RS15765

7. protoporphyrin hydrolase, EC 1.3.3.4
   3 O2 + 2 Protoporphyrinogen IX → 6 Water + 2 Protoporphyrin  (cytosol)
   Genes: DH54_RS16995

8. Ferrochelatase, Cytosol
   Fe2+ + Protoporphyrin → 2 proton + Protoheme  (cytosol)
   Genes: DH54_RS17000

9. Heme O synthase, EC 2.5.1.-
   Farnesyl diphosphate + Water + Protoheme → Heme O + Diphosphate  (cytosol)
   Genes: DH54_RS12280

10. uroporphyrinogen decarboxylase (uroporphyrinogen I), EC 4.1.1.37
   UroporphyrinogenI + 4 proton → 4 Carbon dioxide + Coproporphyrinogen I  (cytosol)
   Genes: DH54_RS17005

Subsystem: Heme synthesis